CoolingWater_MM_SEED_model (rprops/Ramlibacter--CW): Pantothenate and CoA biosynthesis
Organism: an organism or community that the file does not name
25 reactions and 16 genes.
The model file names no subsystems; reactions are grouped by the subsystem or pathway that their identifiers have in BiGG, VMH, KEGG or MetaCyc, so a group may be only a fragment of its pathway.

1. Pantoate NADP plus 2 oxidoreductase c1 (rxn01790_c1), EC 1.1.1.169
   NADP + Pantoate <-> NADPH + H+ + 2-Dehydropantoate  (cytosol_1)
   Genes: Ga0182881_107616

2. 5 10 Methylenetetrahydrofolate 3 methyl 2 oxobutanoate hydroxymethyltransferase c1 (rxn00912_c1), EC 2.1.2.11
   H2O + 3-Methyl-2-oxobutanoate + 5-10-Methylenetetrahydrofolate <-> Tetrahydrofolate + 2-Dehydropantoate  (cytosol_1)
   Genes: Ga0182881_10469

3. 2 3 Dihydroxy 3 methylbutanoate NADP plus oxidoreductase isomerizing c1 (rxn02186_c1), EC 1.1.1.86
   NADPH + H+ + ALCTT <-> NADP + 2,3-Dihydroxy-isovalerate  (cytosol_1)
   Genes: Ga0182881_107616 or Ga0182881_107616

4. 2 3 Dihydroxy 3 methylbutanoate hydro lyase c1 (rxn00898_c1), EC 4.2.1.9
   2,3-Dihydroxy-isovalerate -> H2O + 3-Methyl-2-oxobutanoate  (cytosol_1)
   Genes: Ga0182881_107613

5. Acyl carrier protein 4 pantetheine phosphohydrolase c2 (rxn06022_c2), EC 3.1.4.14
   H2O + ACP <-> 2 H+ + Phosphopantetheine + apo-ACP  (cytosol_2)
   Genes: Ga0182890_108175

6. ATP pantetheine 4 phosphate adenylyltransferase c2 (rxn02175_c2), EC 2.7.7.3
   ATP + Phosphopantetheine <-> PPi + Dephospho-CoA  (cytosol_2)
   Genes: Ga0182890_11842

7. ATP dephospho CoA 3 phosphotransferase c2 (rxn00100_c2), EC 2.7.1.24
   ATP + Dephospho-CoA -> ADP + CoA + H+  (cytosol_2)
   Genes: Ga0182890_12617

8. 5 10 Methylenetetrahydrofolate 3 methyl 2 oxobutanoate hydroxymethyltransferase c2 (rxn00912_c2), EC 2.1.2.11
   H2O + 3-Methyl-2-oxobutanoate + 5-10-Methylenetetrahydrofolate <-> Tetrahydrofolate + 2-Dehydropantoate  (cytosol_2)
   Genes: Ga0182890_12421

9. CoA apo acyl carrier protein pantetheinephosphotransferase c3 (rxn06023_c3), EC 2.7.8.-, 2.7.8.7
   CoA + apo-ACP <-> Adenosine 3-5-bisphosphate + ACP  (cytosol_3)
   Genes: Ga0182879_10294

10. ATP pantothenate 4 phosphotransferase c3 (rxn12510_c3), EC 2.7.1.33
   ATP + PAN <-> ADP + H+ + 4-phosphopantothenate  (cytosol_3)
   Genes: Ga0182879_1062105

11. 4 Phosphopantothenate L cysteine ligase c3 (rxn12512_c3), EC 6.3.2.5, 6.3.2.51
   ATP + 4-phosphopantothenate + L-Cysteine -> PPi + 2 H+ + (R)-4'-Phosphopantothenoyl-L-cysteine + AMP  (cytosol_3)
   Genes: unknown gene

12. N R 4 Phosphopantothenoyl L cysteine carboxy lyase c3 (rxn02341_c3), EC 4.1.1.36
   (R)-4'-Phosphopantothenoyl-L-cysteine + H+ -> CO2 + Phosphopantetheine  (cytosol_3)
   Genes: unknown gene

13. ATP pantetheine 4 phosphate adenylyltransferase c3 (rxn02175_c3), EC 2.7.7.3
   ATP + Phosphopantetheine <-> PPi + Dephospho-CoA  (cytosol_3)
   Genes: Ga0182879_10554

14. ATP dephospho CoA 3 phosphotransferase c3 (rxn00100_c3), EC 2.7.1.24
   ATP + Dephospho-CoA -> H+ + ADP + CoA  (cytosol_3)
   Genes: unknown gene

15. Pantoate NADP plus 2 oxidoreductase c3 (rxn01790_c3), EC 1.1.1.169
   NADP + Pantoate <-> NADPH + H+ + 2-Dehydropantoate  (cytosol_3)
   Genes: Ga0182879_101281 or (Ga0182879_10505 or Ga0182879_10019) or (Ga0182879_10019 or Ga0182879_10505)

16. 2 3 Dihydroxy 3 methylbutanoate NADP plus oxidoreductase isomerizing c3 (rxn02186_c3), EC 1.1.1.86
   NADPH + H+ + ALCTT <-> NADP + 2,3-Dihydroxy-isovalerate  (cytosol_3)
   Genes: Ga0182879_101281 or Ga0182879_101281

17. 2 3 Dihydroxy 3 methylbutanoate hydro lyase c3 (rxn00898_c3), EC 4.2.1.9
   2,3-Dihydroxy-isovalerate -> 3-Methyl-2-oxobutanoate + H2O  (cytosol_3)
   Genes: unknown gene

18. 5 10 Methylenetetrahydrofolate 3 methyl 2 oxobutanoate hydroxymethyltransferase c3 (rxn00912_c3), EC 2.1.2.11
   5-10-Methylenetetrahydrofolate + H2O + 3-Methyl-2-oxobutanoate -> 2-Dehydropantoate + Tetrahydrofolate  (cytosol_3)
   Genes: unknown gene

19. ATP pantothenate 4 phosphotransferase c1 (rxn12510_c1), EC 2.7.1.33
   ATP + PAN -> H+ + 4-phosphopantothenate + ADP  (cytosol_1)
   Genes: unknown gene

20. 4 Phosphopantothenate L cysteine ligase c1 (rxn09177_c1), EC 6.3.2.5
   CTP + L-Cysteine + 4-phosphopantothenate -> PPi + CMP + 2 H+ + (R)-4'-Phosphopantothenoyl-L-cysteine  (cytosol_1)
   Genes: Ga0182881_10239

21. N R 4 Phosphopantothenoyl L cysteine carboxy lyase c1 (rxn02341_c1), EC 4.1.1.36
   H+ + (R)-4'-Phosphopantothenoyl-L-cysteine -> CO2 + Phosphopantetheine  (cytosol_1)
   Genes: Ga0182881_10239 and Ga0182881_10239

22. ATP pantetheine 4 phosphate adenylyltransferase c1 (rxn02175_c1), EC 2.7.7.3
   ATP + Phosphopantetheine <-> PPi + Dephospho-CoA  (cytosol_1)
   Genes: Ga0182881_111137

23. ATP dephospho CoA 3 phosphotransferase c1 (rxn00100_c1), EC 2.7.1.24
   ATP + Dephospho-CoA -> ADP + CoA + H+  (cytosol_1)
   Genes: Ga0182881_103820

24. Acyl carrier protein 4 pantetheine phosphohydrolase c1 (rxn06022_c1), EC 3.1.4.14
   Phosphopantetheine + 2 H+ + apo-ACP -> H2O + ACP  (cytosol_1)
   Genes: unknown gene

25. 4 Phosphopantothenate L cysteine ligase c1 (rxn12512_c1), EC 6.3.2.5, 6.3.2.51
   ATP + L-Cysteine + 4-phosphopantothenate -> PPi + AMP + 2 H+ + (R)-4'-Phosphopantothenoyl-L-cysteine  (cytosol_1)
   Genes: Ga0182881_10239